AGORA2 Cutibacterium acnes HL045PA1: Phenylalanine metabolism
Organism: Cutibacterium acnes HL045PA1
11 reactions and 18 genes.

1. 3-deoxy-D-arabino-heptulosonate 7-phosphate synthetase, EC 4.1.2.15
   D-Erythrose 4-phosphate + H2O + Phosphoenolpyruvate → 2-Dehydro-3-deoxy-D-arabino-heptonate 7-phosphate + phosphate  (cytosol)
   Genes: unknown gene and HMPREF9566_RS04105 and unknown gene

2. 3-dehydroquinate synthase, EC 4.2.3.4
   2-Dehydro-3-deoxy-D-arabino-heptonate 7-phosphate → 3-Dehydroquinate + phosphate  (cytosol)
   Genes: WP_002517435.1 or HMPREF9566_RS01965 or WP_002542778.1

3. 3-dehydroquinate dehydratase, irreversible, EC 4.2.1.10
   3-Dehydroquinate → 3-Dehydroshikimate + H2O  (cytosol)
   Genes: HMPREF9566_RS00105 or WP_002516132.1

4. shikimate dehydrogenase, EC 1.1.1.25
   3-Dehydroshikimate + H+ + NADPH ⇌ NADP+ + Shikimate  (cytosol)
   Genes: HMPREF9566_RS01980 or WP_002516773.1

5. shikimate kinase, EC 2.7.1.71
   ATP + Shikimate → ADP + H+ + Shikimate 5-phosphate  (cytosol)
   Genes: 765068.3.2047_1.peg

6. 3-phosphoshikimate 1-carboxyvinyltransferase, EC 2.5.1.19
   Phosphoenolpyruvate + Shikimate 5-phosphate ⇌ 5-O-(1-Carboxyvinyl)-3-phosphoshikimate + phosphate  (cytosol)
   Genes: 765068.3.2135_6.peg

7. chorismate synthase, EC 4.2.3.5
   5-O-(1-Carboxyvinyl)-3-phosphoshikimate → chorismate + phosphate  (cytosol)
   Genes: 765068.3.2046_9.peg

8. chorismate mutase, EC 5.4.99.5
   chorismate → Prephenate  (cytosol)
   Genes: 765068.3.2375_10.peg

9. L-arogenate:2-oxoglutarate aminotransferase, EC 2.6.1.57
   L-Arogenate + Oxaloacetate ⇌ L-aspartate + Prephenate  (cytosol)
   Genes: 765068.3.1729_21.peg or 765068.3.1730_21.peg or 765068.3.2017_20.peg or 765068.3.449_17.peg

10. Phenylalanine Transaminase, EC 2.6.1.1, 2.6.1.42, 2.6.1.5, 2.6.1.57, 2.6.1.58, 2.6.1.9
   2-Oxoglutarate + L-phenylalanine ⇌ L-glutamate + keto-phenylpyruvate  (cytosol)
   Genes: 765068.3.1729_21.peg or 765068.3.1730_21.peg or 765068.3.2017_20.peg or 765068.3.449_17.peg

11. L-Phenylalanine ammonia-lyase
   L-phenylalanine ⇌ trans-Cinnamate + Ammonium  (cytosol)
   Genes: WP_002518175.1 or HMPREF9566_RS11250

Genes: 765068.3.2375_10.peg, 765068.3.2046_9.peg, HMPREF9566_RS04105, WP_002517435.1, HMPREF9566_RS01965, WP_002542778.1, HMPREF9566_RS00105, WP_002516132.1, 765068.3.1729_21.peg, 765068.3.1730_21.peg, 765068.3.2017_20.peg, 765068.3.449_17.peg, 765068.3.2135_6.peg, WP_002518175.1, HMPREF9566_RS11250, HMPREF9566_RS01980, WP_002516773.1, 765068.3.2047_1.peg